Inorganic Ion Transport and Metabolism in Carnobacterium maltaromaticum LMA28
Subsystem of KBase model GCF_000317975.2, a genome-scale metabolic model of Carnobacterium maltaromaticum LMA28. It holds 8 reactions and 21 genes.
The model file names no subsystems; reactions are grouped by the subsystem or pathway that their identifiers have in BiGG, VMH, KEGG or MetaCyc, so a group may be only a fragment of its pathway.

1. Cadmium-translocating P-type ATPase (rxn05516_c0), EC 3.6.3.3, 3.6.3.46, 3.A.3.-.-
   H2O [cytosol] + ATP [cytosol] + Cd2+ [cytosol] => ADP [cytosol] + Phosphate [cytosol] + H+ [cytosol] + Cd2+ [extracellular space]
   Genes: BN424_RS10915 and BN424_RS14855 and BN424_RS16670 and BN424_RS03090 and BN424_RS11760 and BN424_RS03155 and BN424_RS06615

2. iron (II) transport via ABC system (rxn05555_c0)
   H2O [cytosol] + ATP [cytosol] + Fe2+ [extracellular space] => ADP [cytosol] + Phosphate [cytosol] + H+ [cytosol] + Fe2+ [cytosol]
   Genes: BN424_RS09455

3. phosphate-transporting ATPase (rxn05145_c0), EC 3.6.3.27, 3.A.1.7.-, 7.3.2.1
   H2O [cytosol] + ATP [cytosol] + Phosphate [extracellular space] <=> ADP [cytosol] + 2 Phosphate [cytosol] + H+ [cytosol]
   Genes: BN424_RS12780 and BN424_RS12785 and BN424_RS12800 and BN424_RS12790 and BN424_RS12775 and BN424_RS12795

4. zinc transport via ABC system (rxn05150_c0), EC 3.A.1.15.-, 7.2.2.s
   H2O [cytosol] + ATP [cytosol] + Zn2+ [extracellular space] => ADP [cytosol] + Phosphate [cytosol] + Zn2+ [cytosol] + H+ [cytosol]
   Genes: BN424_RS01870 and BN424_RS02615 and BN424_RS01875 and BN424_RS01865

5. K(+)-importing ATPase (rxn10168_c0), EC 3.6.3.10, 3.6.3.12, 7.2.2.d
   H2O [cytosol] + ATP [cytosol] + K+ [extracellular space] => ADP [cytosol] + Phosphate [cytosol] + H+ [cytosol] + K+ [cytosol]
   Genes: BN424_RS03050 or BN424_RS03040 or BN424_RS03055

6. ATP phosphohydrolase (ferric-ion-transporting) (rxn05195_c0), EC 3.6.3.30, 7.2.2.e
   H2O [cytosol] + ATP [cytosol] + fe3 [extracellular space] => ADP [cytosol] + Phosphate [cytosol] + H+ [cytosol] + fe3 [cytosol]

7. Mercury (Hg+2) ABC transporter (rxn10343_c0)
   H2O [cytosol] + ATP [cytosol] + Hg2+ [cytosol] => ADP [cytosol] + Phosphate [cytosol] + H+ [cytosol] + Hg2+ [extracellular space]
   Genes: BN424_RS10915 and BN424_RS14855 and BN424_RS03090 and BN424_RS16670 and BN424_RS11760 and BN424_RS03155 and BN424_RS06615

8. Hydrogen sulfide oxidation (rxn08688_c0)
   Sulfate + H+ => 2 O2 + H2S  (cytosol)

Genes: BN424_RS10915, BN424_RS14855, BN424_RS16670, BN424_RS03090, BN424_RS11760, BN424_RS03155, BN424_RS06615, BN424_RS09455, BN424_RS12780, BN424_RS12785, BN424_RS12800, BN424_RS12790, BN424_RS12775, BN424_RS12795, BN424_RS01870, BN424_RS02615, BN424_RS01875, BN424_RS01865, BN424_RS03050, BN424_RS03040, BN424_RS03055